MetaCyc:serotonin and melatonin biosynthesis II in an organism or community that the file does not name
Subsystem of Model Exported from COBRA Toolbox (emilpaulitz/PCM), a genome-scale metabolic model of an organism or community that the file does not name. It holds 7 reactions and 2 genes.

- L-Tryptophan [chloroplast] -> Melatonin biosynthesis ex-/import constraint [chloroplast] + L-Tryptophan [cytosol]. transport of tryptophan, no gene assigned.
- Melatonin biosynthesis ex-/import constraint [chloroplast] + Serotonin [cytosol] -> Serotonin [chloroplast]. transport of serotonin, no gene assigned.
- [FA0705] CoA 2:0 [Acetyl coenzyme A] + Serotonin -> CoA + N-Acetylserotonin in the chloroplast. acetyl-CoA:aralkylamine N-acetyltransferase (EC 2.3.1.87), encoded by At1g32070 or At1g26220. Imported from aragem model, gpr from Uniprot
- N-Acetylserotonin [chloroplast] -> Melatonin precursor export pseudo metabolite [chloroplast] + N-Acetylserotonin [cytosol]. transport of N-Acetylserotonin, no gene assigned.
- Melatonin biosynthesis ex-/import constraint [chloroplast] + 5-Methoxytryptamine [cytosol] -> 5-Methoxytryptamine [chloroplast]. transport of 5-methoxytryptamine, no gene assigned.
- [FA0705] CoA 2:0 [Acetyl coenzyme A] + 5-Methoxytryptamine -> CoA + Melatonin in the chloroplast. SNAT reaction producing melatonin, encoded by At1g32070.
- Melatonin [chloroplast] -> Melatonin precursor export pseudo metabolite [chloroplast] + Melatonin [cytosol]. transport of melatonin, no gene assigned.